One subsystem of SRR9275034.asm1 (Gibbons-Lab/2021_microbiome_course_data), a genome-scale metabolic model of an organism or community that the file does not name: 22 reactions and 9 genes.
The model file names no subsystems; reactions are grouped by the subsystem or pathway that their identifiers have in BiGG, VMH, KEGG or MetaCyc, so a group may be only a fragment of its pathway.

reaction | equation | compartment | EC | gene rule | PMID
D-alanine-D-alanine dipeptidase | D-Alanyl-D-alanine + H2O -> 2 D-Alanine | cytosol | 3.4.13.22 | k141_35_36 | -
L-alanyl-gamma-L-glutamate peptidase | L-alanine-L-glutamate + H2O -> L-Alanine + L-Glutamate | cytosol | 3.4.13.18 | - | -
Murein D,D-endopeptidase (murein3px4p) (periplasm) | H2O + Two disacharide linked murein units, tripeptide crosslinked tetrapeptide (A2pm->D-ala) (middle of chain) -> Two linked disacharide tetrapeptide and tripeptide murein units (uncrosslinked, middle of chain) | periplasm | - | - | -
Murein lytic transglycosylase (murein4p3p) (periplasm) | Two linked disacharide tetrapeptide and tripeptide murein units (uncrosslinked, middle of chain) -> N-Acetyl-D-glucosamine(anhydrous)N-Acetylmuramyl-tripeptide + N-Acetyl-D-glucosamine(anhydrous)N-Acetylmuramyl-tetrapeptide | periplasm | - | - | -
N-Acetyl-D-glucosamine(anhydrous)N-Acetylmuramyl-tripeptide amidase (periplasm) | N-Acetyl-D-glucosamine(anhydrous)N-Acetylmuramyl-tripeptide + H2O -> L-alanine-D-glutamate-meso-2,6-diaminoheptanedioate + N-Acetyl-D-glucosamine(anhydrous)N-Acetylmuramic acid | periplasm | - | - | -
Tripeptide (LalaDgluMdap) transport via ABC system (periplasm) | L-alanine-D-glutamate-meso-2,6-diaminoheptanedioate [periplasm] + ATP [cytosol] + H2O [cytosol] -> L-alanine-D-glutamate-meso-2,6-diaminoheptanedioate [cytosol] + ADP [cytosol] + H+ [cytosol] + Phosphate [cytosol] | several | - | k141_40_117 or (k141_34_96 and k141_34_97 and k141_40_117) or (k141_34_97 and k141_34_99 and k141_40_148) or (k141_34_97 and k141_40_117 and k141_40_148) or (k141_34_97 and k141_40_148 and k141_40_150) | -
UDP-N-acetylmuramate:L-alanyl-gamma-D-glutamyl-meso-diaminopimelate ligase | L-alanine-D-glutamate-meso-2,6-diaminoheptanedioate + ATP + UDP-N-acetylmuramate -> ADP + H+ + Phosphate + UDP-N-acetylmuramoyl-L-alanyl-D-gamma-glutamyl-meso-2,6-diaminopimelate | cytosol | - | k141_40_109 | -
GlcNAc-anhMurNAc transport in via proton symport (periplasm) | N-Acetyl-D-glucosamine(anhydrous)N-Acetylmuramic acid [periplasm] + H+ [periplasm] -> N-Acetyl-D-glucosamine(anhydrous)N-Acetylmuramic acid [cytosol] + H+ [cytosol] | several | - | - | -
N-Acetyl-D-glucosamine(anhydrous)N-Acetylmuramyl beta -1,4-N-acetylglucosaminidase | N-Acetyl-D-glucosamine(anhydrous)N-Acetylmuramic acid + H2O -> N-Acetyl-D-glucosamine + 1,6-anhydrous-N-Acetylmuramate | cytosol | - | k141_3_30 | -
N-acetylglucosamine kinase | N-Acetyl-D-glucosamine + ATP -> N-Acetyl-D-glucosamine 6-phosphate + ADP + H+ | cytosol | 2.7.1.59 | - | -
1,6-anhydrous-N-Acetylmuramate kinase | 1,6-anhydrous-N-Acetylmuramate + ATP + H2O -> N-acetylmuramate 6-phosphate + ADP + H+ | cytosol | - | - | -
GlcNAc-anhMurNAc tripeptide transport in via proton symport (periplasm) | N-Acetyl-D-glucosamine(anhydrous)N-Acetylmuramyl-tripeptide [periplasm] + H+ [periplasm] -> N-Acetyl-D-glucosamine(anhydrous)N-Acetylmuramyl-tripeptide [cytosol] + H+ [cytosol] | several | - | - | -
N-Acetyl-D-glucosamine(anhydrous)N-Acetylmuramyl-tripeptide beta -1,4-N-acetylglucosaminidase | N-Acetyl-D-glucosamine(anhydrous)N-Acetylmuramyl-tripeptide + H2O -> N-Acetyl-D-glucosamine + 1,6-anhydrous-N-Acetylmuramyl-tripeptide | cytosol | - | k141_3_30 | -
Anhydrous-N-Acetylmuramyl-tripeptide amidase | 1,6-anhydrous-N-Acetylmuramyl-tripeptide + H2O -> L-alanine-D-glutamate-meso-2,6-diaminoheptanedioate + 1,6-anhydrous-N-Acetylmuramate | cytosol | - | - | -
N-Acetyl-D-glucosamine(anhydrous)N-Acetylmuramyl-tetrapeptide amidase (periplasm) | N-Acetyl-D-glucosamine(anhydrous)N-Acetylmuramyl-tetrapeptide + H2O -> L-alanine-D-glutamate-meso-2,6-diaminoheptanedioate-D-alanine + N-Acetyl-D-glucosamine(anhydrous)N-Acetylmuramic acid | periplasm | - | - | -
Tetrapeptide (LalaDgluMdapDala) transport via ABC system (periplasm) | L-alanine-D-glutamate-meso-2,6-diaminoheptanedioate-D-alanine [periplasm] + ATP [cytosol] + H2O [cytosol] -> L-alanine-D-glutamate-meso-2,6-diaminoheptanedioate-D-alanine [cytosol] + ADP [cytosol] + H+ [cytosol] + Phosphate [cytosol] | several | - | k141_40_117 or (k141_34_96 and k141_34_97 and k141_40_117) or (k141_34_97 and k141_34_99 and k141_40_148) or (k141_34_97 and k141_40_117 and k141_40_148) or (k141_34_97 and k141_40_148 and k141_40_150) | -
UDP-N-acetylmuramate:L-alanyl-gamma-D-glutamyl-meso-diaminopimelate-D-alanine ligase | L-alanine-D-glutamate-meso-2,6-diaminoheptanedioate-D-alanine + ATP + UDP-N-acetylmuramate -> ADP + H+ + Phosphate + UDP-N-acetylmuramoyl-L-alanyl-D-gamma-glutamyl-meso-2,6-diaminopimelate-D-alanine | cytosol | - | k141_40_109 | -
UDP-N-acetylmuramoyl-L-alanyl-D-gamma-glutamyl-meso-2,6-diaminopimelate-D-alanine L,D-carboxypeptidase | H2O + UDP-N-acetylmuramoyl-L-alanyl-D-gamma-glutamyl-meso-2,6-diaminopimelate-D-alanine -> D-Alanine + UDP-N-acetylmuramoyl-L-alanyl-D-gamma-glutamyl-meso-2,6-diaminopimelate | cytosol | - | - | -
GlcNAc-anhMurNAc tetrapeptide transport in via proton symport (periplasm) | N-Acetyl-D-glucosamine(anhydrous)N-Acetylmuramyl-tetrapeptide [periplasm] + H+ [periplasm] -> N-Acetyl-D-glucosamine(anhydrous)N-Acetylmuramyl-tetrapeptide [cytosol] + H+ [cytosol] | several | - | - | -
N-Acetyl-D-glucosamine(anhydrous)N-Acetylmuramyl-tetrapeptide beta -1,4-N-acetylglucosaminidase | N-Acetyl-D-glucosamine(anhydrous)N-Acetylmuramyl-tetrapeptide + H2O -> N-Acetyl-D-glucosamine + 1,6-anhydrous-N-Acetylmuramyl-tetrapeptide | cytosol | - | k141_3_30 | -
Anhydrous-N-Acetylmuramyl-tetrapeptide amidase | 1,6-anhydrous-N-Acetylmuramyl-tetrapeptide + H2O -> L-alanine-D-glutamate-meso-2,6-diaminoheptanedioate-D-alanine + 1,6-anhydrous-N-Acetylmuramate | cytosol | - | - | -
Murein L,D-endopeptidase (murein5px3p) (periplasm) | H2O + Two disacharide linked murein units, pentapeptide corsslinked tripeptide (A2pm->A2pm) (middle of chain) -> Two linked disacharide pentapeptide and tripeptide murein units (uncrosslinked, middle of chain) | periplasm | - | - | -

Genes: k141_40_117, k141_34_96, k141_34_97, k141_34_99, k141_40_148, k141_40_150, k141_3_30, k141_35_36, k141_40_109

Subsystem: Murein Recycling